# Metabolic pathways - Porcisia hertigi (part 3 of 5)
KEGG pathway phet01100
Organism: Porcisia hertigi (Eukaryotes > Protists > Euglenozoa > Kinetoplasts)
Genes are placed on KEGG's reference pathway by orthology. The organism may not use every step.

## Further reactions
- Obtusifoliol <=> 4alpha-Methyl-5alpha-ergosta-8,14,24(28)-trien-3beta-ol. Obtusifoliol + 3 [Reduced NADPH---hemoprotein reductase] + 3 Oxygen <=> 4alpha-Methyl-5alpha-ergosta-8,14,24(28)-trien-3beta-ol + Formate + 3 [Oxidized NADPH---hemoprotein reductase] + 4 H2O (R05731, EC 1.14.14.154). Catalysed by sterol 14alpha-demethylase: JKF63_07052.
- 4alpha-Methyl-5alpha-ergosta-8,14,24(28)-trien-3beta-ol <=> 4alpha-Methylfecosterol. 4alpha-Methyl-5alpha-ergosta-8,14,24(28)-trien-3beta-ol + NADPH + H+ <=> 4alpha-Methylfecosterol + NADP+ (R07483, EC 1.3.1.70). Catalysed by Delta14-sterol reductase: JKF63_02594.
- Delta7-Avenasterol <=> 5-Dehydroavenasterol. Delta7-Avenasterol + 2 Ferrocytochrome b5 + Oxygen + 2 H+ <=> 5-Dehydroavenasterol + 2 Ferricytochrome b5 + 2 H2O (R07486, EC 1.14.19.20). Catalysed by Delta7-sterol 5-desaturase: JKF63_04911.
- Acetyl-CoA <=> Malonyl-CoA. ATP + Acetyl-CoA + HCO3- <=> ADP + Orthophosphate + Malonyl-CoA (R00742, EC 6.4.1.2). Catalysed by acetyl-CoA carboxylase / biotin carboxylase 1: JKF63_04004 (94290077).
- 3-Hydroxypropionyl-CoA <=> Propenoyl-CoA. 3-Hydroxypropionyl-CoA <=> Propenoyl-CoA + H2O (R03045, EC 4.2.1.17). Catalysed by enoyl-CoA hydratase: JKF63_00443.
- Lathosterol <=> 7-Dehydrocholesterol. Lathosterol + 2 Ferrocytochrome b5 + Oxygen + 2 H+ <=> 7-Dehydrocholesterol + 2 Ferricytochrome b5 + 2 H2O (R07215, EC 1.14.19.20). Catalysed by Delta7-sterol 5-desaturase: JKF63_04911.
- 3-Oxo-OPC8-CoA <=> OPC6-CoA. OPC6-CoA + Acetyl-CoA <=> CoA + 3-Oxo-OPC8-CoA (R07891, EC 2.3.1.16). Catalysed by acetyl-CoA acyltransferase: JKF63_03889, JKF63_03890, JKF63_04843.
- 3-Oxo-OPC6-CoA <=> OPC4-CoA. OPC4-CoA + Acetyl-CoA <=> CoA + 3-Oxo-OPC6-CoA (R07895, EC 2.3.1.16). Catalysed by acetyl-CoA acyltransferase: JKF63_03889, JKF63_03890, JKF63_04843.
- 3-Oxo-OPC4-CoA <=> (+)-7-Isojasmonic acid CoA. (+)-7-Isojasmonic acid CoA + Acetyl-CoA <=> CoA + 3-Oxo-OPC4-CoA (R07899, EC 2.3.1.16). Catalysed by acetyl-CoA acyltransferase: JKF63_03889, JKF63_03890, JKF63_04843.
- Dolichyl phosphate <=> N-Acetyl-D-glucosaminyldiphosphodolichol. UDP-N-acetyl-alpha-D-glucosamine + Dolichyl phosphate <=> UMP + N-Acetyl-D-glucosaminyldiphosphodolichol (R05969, EC 2.7.8.15). Catalysed by UDP-N-acetylglucosamine--dolichyl-phosphate N-acetylglucosaminephosphotransferase: JKF63_00695 (94286823).
- N-Acetyl-D-glucosaminyldiphosphodolichol <=> N,N'-Chitobiosyldiphosphodolichol. UDP-N-acetyl-D-glucosamine + N-Acetyl-D-glucosaminyldiphosphodolichol <=> UDP + N,N'-Chitobiosyldiphosphodolichol (R05970, EC 2.4.1.141). Catalysed by beta-1,4-N-acetylglucosaminyltransferase: JKF63_02850 (94288951).
- N,N'-Chitobiosyldiphosphodolichol <=> (GlcNAc)2 (Man)1 (PP-Dol)1. GDP-D-mannose + N,N'-Chitobiosyldiphosphodolichol <=> GDP + G00003 (R05972, EC 2.4.1.142). Catalysed by beta-1,4-mannosyltransferase: JKF63_06576 (94292602).
- (GlcNAc)2 (Man)1 (PP-Dol)1 <=> (GlcNAc)2 (Man)2 (PP-Dol)1. GDP-D-mannose + G00003 <=> GDP + G00004 (R05973, EC 2.4.1.132). Catalysed by alpha-1,3/alpha-1,6-mannosyltransferase: JKF63_01808 (94287931).
- (GlcNAc)2 (Man)2 (PP-Dol)1 <=> (GlcNAc)2 (Man)3 (PP-Dol)1. GDP-D-mannose + G00004 <=> GDP + G00005 (R06238, EC 2.4.1.257). Catalysed by alpha-1,3/alpha-1,6-mannosyltransferase: JKF63_01808.
- (GlcNAc)2 (Man)3 (PP-Dol)1 <=> (GlcNAc)2 (Man)4 (PP-Dol)1. G00005 + GDP-D-mannose <=> G10526 + GDP (R06127, EC 2.4.1.131). Catalysed by alpha-1,2-mannosyltransferase: JKF63_01522 (94287646).
- (GlcNAc)2 (Man)4 (PP-Dol)1 <=> (GlcNAc)2 (Man)5 (PP-Dol)1. G10526 + GDP-D-mannose <=> G00006 + GDP (R06128, EC 2.4.1.131). Catalysed by alpha-1,2-mannosyltransferase: JKF63_01522.
- (GlcNAc)2 (Man)5 (PP-Dol)1 <=> (GlcNAc)2 (Man)6 (PP-Dol)1. Dolichyl phosphate D-mannose + G00006 <=> Dolichyl phosphate + G10595 (R06258, EC 2.4.1.258). Catalysed by alpha-1,3-mannosyltransferase: JKF63_00198 (94286327).
- 2-Oxoglutarate <=> L-Glutamate. L-Glutamate + NADP+ + H2O <=> 2-Oxoglutarate + Ammonia + NADPH + H+ (R00248, EC 1.4.1.4). Catalysed by glutamate dehydrogenase (NADP+): JKF63_03727 (94289803).
- D-Erythrose 4-phosphate + Glycerone phosphate <=> Sedoheptulose 1,7-bisphosphate. Sedoheptulose 1,7-bisphosphate <=> Glycerone phosphate + D-Erythrose 4-phosphate (R01829, EC 4.1.2.13). Catalysed by fructose-bisphosphate aldolase, class I: JKF63_00117.
- 7,8-Dihydroneopterin 3'-triphosphate <=> 7,8-Dihydroneopterin. 7,8-Dihydroneopterin 3'-triphosphate + 3 H2O <=> 7,8-Dihydroneopterin + 3 Orthophosphate (R04620, EC 3.1.3.1). Catalysed by alkaline phosphatase D: JKF63_06588 (94292614).
- Dihydropteroate <=> Dihydrofolate. ATP + Dihydropteroate + L-Glutamate <=> ADP + Orthophosphate + Dihydrofolate (R02237, EC 6.3.2.17). Catalysed by folylpolyglutamate synthase: JKF63_00260 (94286389).
- Dihydrofolate <=> Tetrahydrofolate. Tetrahydrofolate + NAD+ <=> Dihydrofolate + NADH + H+ (R00936, EC 1.5.1.3). Catalysed by dihydrofolate reductase / thymidylate synthase: JKF63_07154.
- Dihydrofolate <=> Tetrahydrofolate. Tetrahydrofolate + NADP+ <=> Dihydrofolate + NADPH + H+ (R00939, EC 1.5.1.3). Catalysed by dihydrofolate reductase / thymidylate synthase: JKF63_07154.
- 1-(5'-Phosphoribosyl)-5-amino-4-(N-succinocarboxamide)-imidazole <=> 1-(5'-Phosphoribosyl)-5-amino-4-imidazolecarboxamide. 1-(5'-Phosphoribosyl)-5-amino-4-(N-succinocarboxamide)-imidazole <=> Fumarate + 1-(5'-Phosphoribosyl)-5-amino-4-imidazolecarboxamide (R04559, EC 4.3.2.2). Catalysed by adenylosuccinate lyase: JKF63_07238.
- 3-Methyl-2-oxobutanoic acid <=> L-Valine. L-Valine + 2-Oxoglutarate <=> 3-Methyl-2-oxobutanoic acid + L-Glutamate (R01214, EC 2.6.1.42). Catalysed by branched-chain amino acid aminotransferase: JKF63_03383.
- (S)-3-Methyl-2-oxopentanoic acid <=> L-Isoleucine. L-Isoleucine + 2-Oxoglutarate <=> (S)-3-Methyl-2-oxopentanoic acid + L-Glutamate (R02199, EC 2.6.1.42). Catalysed by branched-chain amino acid aminotransferase: JKF63_03383.
- 5-Oxopentanoate <=> Glutarate. 5-Oxopentanoate + NAD+ + H2O <=> Glutarate + NADH + H+ (R02401, EC 1.2.1.20). Catalysed by succinate-semialdehyde dehydrogenase / glutarate-semialdehyde dehydrogenase: JKF63_00167 (94286296).
- L-Glutamate <=> L-Glutamyl-tRNA(Glu). tRNA(Glu) + L-Glutamate + ATP <=> L-Glutamyl-tRNA(Glu) + Diphosphate + AMP (R05578, EC 6.1.1.17). Catalysed by glutamyl-tRNA synthetase: JKF63_03116 (94289214).
- Coproporphyrinogen III <=> Protoporphyrinogen IX. Coproporphyrinogen III + Oxygen <=> Protoporphyrinogen IX + 2 CO2 + 2 H2O (R03220, EC 1.3.3.3). Catalysed by coproporphyrinogen III oxidase: JKF63_07199 (94293217).
- Protoporphyrin <=> Heme. Protoporphyrin + Fe2+ <=> Heme + 2 H+ (R00310, EC 4.98.1.1). Catalysed by protoporphyrin/coproporphyrin ferrochelatase: JKF63_00768 (94286894), JKF63_05534 (94291569).
- Malonyl-[acp] methyl ester <=> 3-Ketoglutaryl-[acp] methyl ester. Malonyl-[acp] methyl ester + Malonyl-[acyl-carrier protein] <=> 3-Ketoglutaryl-[acp] methyl ester + CO2 + Acyl-carrier protein (R10115, EC 2.3.1.179). Catalysed by 3-oxoacyl-[acyl-carrier-protein] synthase II: JKF63_02303.
- 3-Ketoglutaryl-[acp] methyl ester <=> 3-Hydroxyglutaryl-[acp] methyl ester. 3-Ketoglutaryl-[acp] methyl ester + NADPH + H+ <=> 3-Hydroxyglutaryl-[acp] methyl ester + NADP+ (R10116, EC 1.1.1.100). Catalysed by 3-oxoacyl-[acyl-carrier protein] reductase: JKF63_04963.
- Glutaryl-[acp] methyl ester <=> 3-Ketopimeloyl-[acp] methyl ester. Glutaryl-[acp] methyl ester + Malonyl-[acyl-carrier protein] <=> 3-Ketopimeloyl-[acp] methyl ester + CO2 + Acyl-carrier protein (R10119, EC 2.3.1.179). Catalysed by 3-oxoacyl-[acyl-carrier-protein] synthase II: JKF63_02303.
- 3-Ketopimeloyl-[acp] methyl ester <=> 3-Hydroxypimeloyl-[acp] methyl ester. 3-Ketopimeloyl-[acp] methyl ester + NADPH + H+ <=> 3-Hydroxypimeloyl-[acp] methyl ester + NADP+ (R10120, EC 1.1.1.100). Catalysed by 3-oxoacyl-[acyl-carrier protein] reductase: JKF63_04963.
- Riboflavin <=> FMN. ATP + Riboflavin <=> ADP + FMN (R00549, EC 2.7.1.26). Catalysed by riboflavin kinase: JKF63_01317 (94287441).
- FMN <=> FAD. ATP + FMN <=> Diphosphate + FAD (R00161, EC 2.7.7.2). Catalysed by FAD synthetase: JKF63_03444 (94289524).
- 1-Phosphatidyl-D-myo-inositol <=> (GlcNAc)1 (Ino-P)1. UDP-N-acetyl-D-glucosamine + 1-Phosphatidyl-D-myo-inositol <=> UDP + G00143 (R05916, EC 2.4.1.198). Catalysed by phosphatidylinositol N-acetylglucosaminyltransferase subunit A: JKF63_02193 (94288311); phosphatidylinositol N-acetylglucosaminyltransferase subunit C: JKF63_00162 (94286291); phosphatidylinositol N-acetylglucosaminyltransferase subunit P: JKF63_00751 (94286878); dolichol phosphate-mannose biosynthesis regulatory protein: JKF63_06119 (94292147).
- (GlcNAc)1 (Ino-P)1 <=> (GlcN)1 (Ino-P)1. G00143 + H2O <=> G00144 + Acetate (R05917, EC 3.5.1.89). Catalysed by N-acetylglucosaminylphosphatidylinositol deacetylase: JKF63_06804 (94292829).
- (GlcN)1 (Ino(acyl)-P)1 <=> (GlcN)1 (Ino(acyl)-P)1 (Man)1. Dolichyl phosphate D-mannose + G00145 <=> Dolichyl phosphate + G00146 (R05919, EC 2.4.1.-). Catalysed by GPI mannosyltransferase 1 subunit M: JKF63_02985 (94289085).
- (GlcN)1 (Ino(acyl)-P)1 (Man)3 (EtN)1 (P)1 <=> (GlcN)1 (Ino(acyl)-P)1 (Man)3 (EtN)2 (P)2. Phosphatidylethanolamine + G00149 <=> 1,2-Diacyl-sn-glycerol + G13044 (R08107, EC 2.7.-.-). Catalysed by GPI ethanolamine phosphate transferase 3 subunit O: JKF63_01560 (94287683).
- 2-Methoxy-6-all-trans-polyprenyl-1,4-benzoquinol <=> 5-Methoxy-2-methyl-3-(all-trans-polyprenyl)benzene-1,4-diol. S-Adenosyl-L-methionine + 2-Methoxy-6-all-trans-polyprenyl-1,4-benzoquinol <=> S-Adenosyl-L-homocysteine + 5-Methoxy-2-methyl-3-(all-trans-polyprenyl)benzene-1,4-diol (R09737, EC 2.1.1.201). Catalysed by 2-methoxy-6-polyprenyl-1,4-benzoquinol methylase: JKF63_00813 (94286939).
- D-Glucuronate <=> L-Gulonate. L-Gulonate + NADP+ <=> D-Glucuronate + NADPH + H+ (R01481, EC 1.1.1.2). Catalysed by alcohol dehydrogenase (NADP+): JKF63_04801 (94290852).
- D-Xylulose <=> D-Xylulose 5-phosphate. ATP + D-Xylulose <=> ADP + D-Xylulose 5-phosphate (R01639, EC 2.7.1.17). Catalysed by xylulokinase: JKF63_00022 (94286153).
- L-Homoserine <=> O-Phospho-L-homoserine. ATP + L-Homoserine <=> ADP + O-Phospho-L-homoserine (R01771, EC 2.7.1.39). Catalysed by homoserine kinase: JKF63_03099 (94289197).
- L-Cystathionine <=> L-Homocysteine. L-Cystathionine + H2O <=> L-Homocysteine + Ammonia + Pyruvate (R01286, EC 4.4.1.13). Catalysed by cysteine-S-conjugate beta-lyase: JKF63_06692 (94292718).
- L-Homocysteine <=> L-Methionine. 5-Methyltetrahydropteroyltri-L-glutamate + L-Homocysteine <=> Tetrahydropteroyltri-L-glutamate + L-Methionine (R04405, EC 2.1.1.14). Catalysed by 5-methyltetrahydropteroyltriglutamate--homocysteine methyltransferase: JKF63_03740 (94289816), JKF63_05716 (94291748).
- 5-Carboxy-2-pentenoyl-CoA <=> (3S)-3-Hydroxyadipyl-CoA. 5-Carboxy-2-pentenoyl-CoA + H2O <=> (3S)-3-Hydroxyadipyl-CoA (R06942, EC 4.2.1.17). Catalysed by enoyl-CoA hydratase: JKF63_00443.
- (3S)-3-Hydroxyadipyl-CoA <=> 3-Oxoadipyl-CoA. (3S)-3-Hydroxyadipyl-CoA + NAD+ <=> 3-Oxoadipyl-CoA + NADH + H+ (R06941, EC 1.1.1.35). Catalysed by 3-hydroxyacyl-CoA dehydrogenase: JKF63_00107.
- 3-Oxoadipyl-CoA <=> Succinyl-CoA. Succinyl-CoA + Acetyl-CoA <=> CoA + 3-Oxoadipyl-CoA (R00829, EC 2.3.1.16). Catalysed by acetyl-CoA acyltransferase: JKF63_03889, JKF63_03890, JKF63_04843.
- Coproporphyrin III <=> Fe-coproporphyrin III. Fe-coproporphyrin III + 2 H+ <=> Coproporphyrin III + Fe2+ (R11329, EC 4.99.1.9). Catalysed by protoporphyrin/coproporphyrin ferrochelatase: JKF63_00768, JKF63_05534.
- 3-Hydroxy-L-kynurenine <=> 3-Hydroxyanthranilate. 3-Hydroxy-L-kynurenine + H2O <=> 3-Hydroxyanthranilate + L-Alanine (R02668, EC 3.7.1.3). Catalysed by kynureninase: JKF63_04274 (94290343).
- Nicotinate D-ribonucleotide <=> Deamino-NAD+. ATP + Nicotinate D-ribonucleotide <=> Diphosphate + Deamino-NAD+ (R03005, EC 2.7.7.1, 2.7.7.18). Catalysed by nicotinamide mononucleotide adenylyltransferase: JKF63_05520 (94291555).
- Deamino-NAD+ <=> NAD+. ATP + Deamino-NAD+ + L-Glutamine + H2O <=> AMP + Diphosphate + NAD+ + L-Glutamate (R00257, EC 6.3.5.1). Catalysed by NAD+ synthase (glutamine-hydrolysing): JKF63_02529 (94288631).
- 3-Methoxy-4-hydroxy-5-polyprenylbenzoate <=> 2-Polyprenyl-6-methoxyphenol. 3-Methoxy-4-hydroxy-5-polyprenylbenzoate <=> 2-Polyprenyl-6-methoxyphenol + CO2 (R08772, EC 4.1.1.130). Catalysed by 4-hydroxy-3-methoxy-5-polyprenylbenzoate decarboxylase: JKF63_06904 (94292928).
- 2-Polyprenyl-3-methyl-6-methoxy-1,4-benzoquinone <=> 2-Polyprenyl-3-methyl-5-hydroxy-6-methoxy-1,4-benzoquinone. 2-Polyprenyl-3-methyl-6-methoxy-1,4-benzoquinone + NADH + Oxygen <=> 2-Polyprenyl-3-methyl-5-hydroxy-6-methoxy-1,4-benzoquinone + NAD+ + H2O (R13408, EC 1.14.13.253). Catalysed by 3-demethoxyubiquinone 3-hydroxylase (NADH): JKF63_00439 (94286567).
- D-Fructose 6-phosphate <=> D-Mannose 6-phosphate. D-Mannose 6-phosphate <=> D-Fructose 6-phosphate (R00772, EC 5.3.1.8). Catalysed by mannose-6-phosphate isomerase: JKF63_02520 (94288622).
- N-Acetyl-L-citrulline <=> L-Citrulline. N-Acetyl-L-citrulline + H2O <=> Acetate + L-Citrulline (R09107, EC 3.5.1.16). Catalysed by acetylornithine deacetylase: JKF63_00512 (94286640), JKF63_06390 (94292417).
- Acetate <=> Acetyl-CoA. ATP + Acetate + CoA <=> AMP + Diphosphate + Acetyl-CoA (R00235, EC 6.2.1.1). Catalysed by acetyl-CoA synthetase: JKF63_04818 (94290869), JKF63_04845 (94290894).
- L-Gulono-1,4-lactone <=> L-xylo-Hexulonolactone. L-Gulono-1,4-lactone + Oxygen <=> L-xylo-Hexulonolactone + Hydrogen peroxide (R03184, EC 1.1.3.8). Catalysed by L-gulonolactone oxidase: JKF63_05522 (94291557).
- AMP <=> IMP. AMP + H2O <=> IMP + Ammonia (R00181, EC 3.5.4.6). Catalysed by AMP deaminase: JKF63_01476 (94287600), JKF63_02619 (94288720).
- Adenosine <=> Inosine. Adenosine + H2O <=> Inosine + Ammonia (R01560, EC 3.5.4.4). Catalysed by adenosine deaminase: JKF63_01210 (94287335).
- L-Tryptophan <=> Tryptamine. L-Tryptophan <=> Tryptamine + CO2 (R00685, EC 4.1.1.105, 4.1.1.28). Catalysed by aromatic-L-amino-acid/L-tryptophan decarboxylase: JKF63_03032 (94289131), JKF63_03037 (94289136).
- 17alpha-Hydroxyprogesterone <=> 5alpha-Pregnan-17alpha-ol-3,20-dione. 5alpha-Pregnan-17alpha-ol-3,20-dione + NADP+ <=> 17alpha-Hydroxyprogesterone + NADPH + H+ (R13215, EC 1.3.1.22). Catalysed by 3-oxo-5-alpha-steroid 4-dehydrogenase 1: JKF63_05499 (94291534).
- 2-trans,6-trans-Farnesal <=> Farnesoic acid. 2-trans,6-trans-Farnesal + NAD+ + H2O <=> Farnesoic acid + NADH + H+ (R08146, EC 1.2.1.3). Catalysed by aldehyde dehydrogenase (NAD+): JKF63_04613 (94290672).
- L-Glutamine <=> Carbamoyl phosphate. 2 ATP + L-Glutamine + HCO3- + H2O <=> 2 ADP + Orthophosphate + L-Glutamate + Carbamoyl phosphate (R00575, EC 6.3.5.5). Catalysed by carbamoyl-phosphate synthase: JKF63_05265 (94291310).
- Carbamoyl phosphate <=> N-Carbamoyl-L-aspartate. Carbamoyl phosphate + L-Aspartate <=> Orthophosphate + N-Carbamoyl-L-aspartate (R01397, EC 2.1.3.2). Catalysed by aspartate carbamoyltransferase catalytic subunit: JKF63_05260 (94291305).
- N-Carbamoyl-L-aspartate <=> (S)-Dihydroorotate. (S)-Dihydroorotate + H2O <=> N-Carbamoyl-L-aspartate (R01993, EC 3.5.2.3). Catalysed by dihydroorotase: JKF63_05264 (94291309).
- (S)-Dihydroorotate <=> Orotate. (S)-Dihydroorotate + Fumarate <=> Orotate + Succinate (R01867, EC 1.3.98.1). Catalysed by dihydroorotate dehydrogenase (fumarate): JKF63_05259 (94291304).
- Orotate + 5-Phospho-alpha-D-ribose 1-diphosphate <=> Orotidine 5'-phosphate. Orotidine 5'-phosphate + Diphosphate <=> Orotate + 5-Phospho-alpha-D-ribose 1-diphosphate (R01870, EC 2.4.2.10). Catalysed by uridine monophosphate synthetase: JKF63_05261 (94291306).
- Orotidine 5'-phosphate <=> UMP. Orotidine 5'-phosphate <=> UMP + CO2 (R00965, EC 4.1.1.23). Catalysed by uridine monophosphate synthetase: JKF63_05261.
- L-Threonine <=> 2-Oxobutanoate. L-Threonine <=> 2-Oxobutanoate + Ammonia (R00996, EC 4.3.1.19). Catalysed by threonine dehydratase: JKF63_07914 (94293919).
- L-Tyrosine <=> Tyramine. L-Tyrosine <=> Tyramine + CO2 (R00736, EC 4.1.1.28). Catalysed by aromatic-L-amino-acid/L-tryptophan decarboxylase: JKF63_03032, JKF63_03037.
- Ammonia <=> L-Glutamine. ATP + L-Glutamate + Ammonia <=> ADP + Orthophosphate + L-Glutamine (R00253, EC 6.3.1.2). Catalysed by glutamine synthetase: JKF63_07109 (94293127).
- (2R)-3-Sulfolactate <=> 3-Sulfopyruvate. (2R)-3-Sulfolactate + NAD+ <=> 3-Sulfopyruvate + NADH + H+ (R07136, EC 1.1.1.37). Catalysed by malate dehydrogenase: JKF63_03722; malate dehydrogenase: JKF63_01615, JKF63_05789.
- N-Acetylornithine <=> L-Ornithine. N-Acetylornithine + H2O <=> Acetate + L-Ornithine (R00669, EC 3.5.1.16). Catalysed by acetylornithine deacetylase: JKF63_00512, JKF63_06390.
- L-Tyrosine <=> 3-(4-Hydroxyphenyl)pyruvate. L-Tyrosine + 2-Oxoglutarate <=> 3-(4-Hydroxyphenyl)pyruvate + L-Glutamate (R00734, EC 2.6.1.1, 2.6.1.5). Catalysed by tyrosine aminotransferase: JKF63_00230, JKF63_00232, JKF63_00233; aspartate aminotransferase, cytoplasmic: JKF63_01076, JKF63_01077, JKF63_01078; aspartate aminotransferase, mitochondrial: JKF63_01557.
- 3-Hydroxypropionyl-CoA <=> 3-Hydroxypropanoate. 3-Hydroxypropanoate + CoA <=> 3-Hydroxypropionyl-CoA + H2O (R03158, EC 3.1.2.4). Catalysed by 3-hydroxyisobutyryl-CoA hydrolase: JKF63_02731 (94288832), JKF63_02732 (94288833), JKF63_02733 (94288834).
- O-Phospho-L-homoserine <=> L-Threonine. O-Phospho-L-homoserine + H2O <=> L-Threonine + Orthophosphate (R01466, EC 4.2.3.1). Catalysed by threonine synthase: JKF63_06681 (94292707).
- L-Serine <=> Pyruvate. L-Serine <=> Pyruvate + Ammonia (R00220, EC 4.3.1.19). Catalysed by threonine dehydratase: JKF63_07914.
- 3-Aminopropanal <=> beta-Alanine. 3-Aminopropanal + NAD+ + H2O <=> beta-Alanine + NADH + H+ (R00904, EC 1.2.1.3). Catalysed by aldehyde dehydrogenase (NAD+): JKF63_04613.
- N-Acetyl-alpha-D-galactosamine 1-phosphate <=> UDP-N-acetyl-D-galactosamine. UTP + N-Acetyl-alpha-D-galactosamine 1-phosphate <=> Diphosphate + UDP-N-acetyl-D-galactosamine (R10183, EC 2.7.7.83). Catalysed by UDP-N-acetylglucosamine/UDP-N-acetylgalactosamine diphosphorylase: JKF63_02282.
- Testosterone <=> Dihydrotestosterone. Dihydrotestosterone + NADP+ <=> Testosterone + NADPH + H+ (R02497, EC 1.3.1.22). Catalysed by 3-oxo-5-alpha-steroid 4-dehydrogenase 1: JKF63_05499.
- Glycerone <=> Glycerone phosphate. ATP + Glycerone <=> ADP + Glycerone phosphate (R01011, EC 2.7.1.29). Catalysed by triose/dihydroxyacetone kinase / FAD-AMP lyase (cyclizing): JKF63_07974 (94293979).
- N4-Acetylaminobutanal <=> 4-Acetamidobutanoate. N4-Acetylaminobutanal + NAD+ + H2O <=> 4-Acetamidobutanoate + NADH + H+ (R05050, EC 1.2.1.3). Catalysed by aldehyde dehydrogenase (NAD+): JKF63_04613.
- 5-Hydroxy-L-tryptophan <=> Serotonin. 5-Hydroxy-L-tryptophan <=> Serotonin + CO2 (R02701, EC 4.1.1.28). Catalysed by aromatic-L-amino-acid/L-tryptophan decarboxylase: JKF63_03032, JKF63_03037.
- 3,4-Dihydroxy-L-phenylalanine <=> Dopamine. 3,4-Dihydroxy-L-phenylalanine <=> Dopamine + CO2 (R02080, EC 4.1.1.28). Catalysed by aromatic-L-amino-acid/L-tryptophan decarboxylase: JKF63_03032, JKF63_03037.
- 2,5-Dioxopentanoate <=> 2-Oxoglutarate. 2,5-Dioxopentanoate + NADP+ + H2O <=> 2-Oxoglutarate + NADPH + H+ (R00264, EC 1.2.1.3). Catalysed by aldehyde dehydrogenase (NAD+): JKF63_04613.
- (S)-1-Pyrroline-5-carboxylate <=> L-Proline. L-Proline + NAD+ <=> (S)-1-Pyrroline-5-carboxylate + NADH + H+ (R01248, EC 1.5.1.2). Catalysed by pyrroline-5-carboxylate reductase: JKF63_06361.
- Guanine <=> Xanthine. Guanine + H2O <=> Xanthine + Ammonia (R01676, EC 3.5.4.3). Catalysed by guanine deaminase: JKF63_00588 (94286716).
- 3-Phospho-D-glycerate <=> 3-Phosphonooxypyruvate. 3-Phospho-D-glycerate + NAD+ <=> 3-Phosphonooxypyruvate + NADH + H+ (R01513, EC 1.1.1.95). Catalysed by D-3-phosphoglycerate dehydrogenase / 2-oxoglutarate reductase: JKF63_07694 (94293702).
- Phenylpyruvate <=> L-Phenylalanine. L-Phenylalanine + 2-Oxoglutarate <=> Phenylpyruvate + L-Glutamate (R00694, EC 2.6.1.1, 2.6.1.5). Catalysed by tyrosine aminotransferase: JKF63_00230, JKF63_00232, JKF63_00233; aspartate aminotransferase, cytoplasmic: JKF63_01076, JKF63_01077, JKF63_01078; aspartate aminotransferase, mitochondrial: JKF63_01557.
- Succinate semialdehyde <=> Succinate. Succinate semialdehyde + NAD+ + H2O <=> Succinate + NADH + H+ (R00713, EC 1.2.1.16). Catalysed by succinate-semialdehyde dehydrogenase / glutarate-semialdehyde dehydrogenase: JKF63_00167.
- Succinate semialdehyde <=> Succinate. Succinate semialdehyde + NADP+ + H2O <=> Succinate + NADPH + H+ (R00714, EC 1.2.1.16, 1.2.1.79). Catalysed by succinate-semialdehyde dehydrogenase / glutarate-semialdehyde dehydrogenase: JKF63_00167.
- 1-Acylglycerol <=> Glycerol. 1-Acylglycerol + H2O <=> Glycerol + Fatty acid (R01351, EC 3.1.1.23). Catalysed by acylglycerol lipase: JKF63_03843 (94289917).
- D-Glucuronate 1-phosphate <=> UDP-glucuronate. UTP + D-Glucuronate 1-phosphate <=> Diphosphate + UDP-glucuronate (R01381, EC 2.7.7.64). Catalysed by UDP-sugar pyrophosphorylase: JKF63_05505.
- Sphingosine 1-phosphate <=> Ethanolamine phosphate. Sphingosine 1-phosphate <=> Ethanolamine phosphate + Hexadecenal (R06516, EC 4.1.2.27). Catalysed by sphinganine-1-phosphate aldolase: JKF63_03018 (94289117).
- D-Glucose 1-phosphate <=> D-Glucose 6-phosphate (R08639, EC 5.4.2.2). Catalysed by phosphoglucomutase: JKF63_01942, JKF63_05036.
- beta-L-Arabinose 1-phosphate <=> UDP-L-arabinose. UTP + beta-L-Arabinose 1-phosphate <=> Diphosphate + UDP-L-arabinose (R03077, EC 2.7.7.64). Catalysed by UDP-sugar pyrophosphorylase: JKF63_05505.
- Hexadecanoic acid <=> Palmitoyl-CoA. ATP + Hexadecanoic acid + CoA <=> AMP + Palmitoyl-CoA + Diphosphate (R01280, EC 6.2.1.3). Catalysed by long-chain-fatty-acid---CoA ligase: JKF63_06233 (94292260), JKF63_07713 (94293721), JKF63_07831 (94293836), JKF63_07832 (94293837), JKF63_07833 (94293838), JKF63_07834 (94293839).
- Ubiquinone + NADH + H+ => Ubiquinol + NAD+. Ubiquinone + NADH + H+ + 4 H+ <=> Ubiquinol + NAD+ + 4 H+ (R11945, EC 7.1.1.2). Catalysed by NADH dehydrogenase (ubiquinone) Fe-S protein 1: JKF63_06627 (94292653); NADH dehydrogenase (ubiquinone) Fe-S protein 7: JKF63_03235 (94289332); NADH dehydrogenase (ubiquinone) flavoprotein 1: JKF63_07425 (94293441); NADH dehydrogenase (ubiquinone) flavoprotein 2: JKF63_05414 (94291451).
- Ubiquinone + Succinate <=> Ubiquinol + Fumarate (R13223, EC 1.3.5.1). Catalysed by succinate dehydrogenase (ubiquinone) flavoprotein subunit: JKF63_05645.
- D-Ribose 5-phosphate <=> 5-Phospho-alpha-D-ribose 1-diphosphate. ATP + D-Ribose 5-phosphate <=> AMP + 5-Phospho-alpha-D-ribose 1-diphosphate (R01049, EC 2.7.6.1). Catalysed by ribose-phosphate pyrophosphokinase: JKF63_00817 (94286943), JKF63_02221 (94288338), JKF63_07875 (94293880), JKF63_07908 (94293913).
- (Glc)3 (GlcNAc)2 (Man)9 (PP-Dol)1 + Protein asparagine <=> Dolichyl diphosphate + (Glc)3 (GlcNAc)2 (Man)9 (Asn)1. Protein asparagine + G00008 <=> Dolichyl diphosphate + G00009 (R05976, EC 2.4.99.18). Catalysed by dolichyl-diphosphooligosaccharide---protein glycosyltransferase: JKF63_01107 (94287233).
- 2-Oxoadipate <=> Glutaryl-CoA. 2-Oxoadipate + CoA + NAD+ <=> Glutaryl-CoA + CO2 + NADH + H+ (R01933, EC 1.2.1.-). Catalysed by dihydrolipoyl dehydrogenase: JKF63_00491, JKF63_02701, JKF63_03974, JKF63_03975; 2-oxoglutarate dehydrogenase E2 component (dihydrolipoamide succinyltransferase): JKF63_03668.
- Malonyl-[acyl-carrier protein] + Hexadecanoyl-[acp] <=> 3-Oxostearoyl-[acp]. Hexadecanoyl-[acp] + Malonyl-[acyl-carrier protein] <=> 3-Oxostearoyl-[acp] + Acyl-carrier protein + CO2 (R07762, EC 2.3.1.179, 2.3.1.199). Catalysed by 3-oxoacyl-[acyl-carrier-protein] synthase II: JKF63_02303; elongation of very long chain fatty acids protein 6: JKF63_06709 (94292735), JKF63_06711 (94292737).
- 3-Oxostearoyl-[acp] <=> (3R)-3-Hydroxyoctadecanoyl-[acyl-carrier protein]. 3-Oxostearoyl-[acp] + NADPH + H+ <=> (3R)-3-Hydroxyoctadecanoyl-[acyl-carrier protein] + NADP+ (R07763, EC 1.1.1.100). Catalysed by 3-oxoacyl-[acyl-carrier protein] reductase: JKF63_04963.
- (2E)-Octadecenoyl-[acp] <=> Octadecanoyl-[acyl-carrier protein]. (2E)-Octadecenoyl-[acp] + NADH + H+ <=> Octadecanoyl-[acyl-carrier protein] + NAD+ (R07765, EC 1.3.1.9). Catalysed by enoyl-[acyl-carrier protein] reductase II: JKF63_01656.
- Octanoic acid <=> [Lipoyl-carrier protein E2]-N6-octanoyl-L-lysine. ATP + Octanoic acid + Lipoyl-carrier protein E2 <=> [Lipoyl-carrier protein E2]-N6-octanoyl-L-lysine + AMP + Diphosphate (R12429, EC 6.3.1.20). Catalysed by lipoate---protein ligase: JKF63_06472 (94292498).
- CoA <=> Acyl-carrier protein. CoA + Apo-[acyl-carrier protein] <=> Adenosine 3',5'-bisphosphate + Acyl-carrier protein (R01625, EC 2.7.8.-). Catalysed by 4'-phosphopantetheinyl transferase: JKF63_05950 (94291980).
- Acetyl-CoA <=> Malonyl-CoA. Malonyl-CoA <=> Acetyl-CoA + CO2 (R00233, EC 4.1.1.9). Catalysed by malonyl-CoA decarboxylase: JKF63_06440 (94292467).
- Malonyl-CoA <=> Very-long-chain 3-oxoacyl-CoA. Very-long-chain acyl-CoA + Malonyl-CoA <=> Very-long-chain 3-oxoacyl-CoA + CO2 + CoA (R10825, EC 2.3.1.199). Catalysed by elongation of very long chain fatty acids protein 6: JKF63_06709, JKF63_06711; elongation of very long chain fatty acids protein 4: JKF63_02477 (94288579).
- Acetoacetyl-CoA <=> Acetoacetate. Succinyl-CoA + Acetoacetate <=> Succinate + Acetoacetyl-CoA (R00410, EC 2.8.3.5). Catalysed by 3-oxoacid CoA-transferase: JKF63_02263 (94288380), JKF63_02976 (94289076).
- Episterol <=> 5,7,24(28)-Ergostatrienol. Episterol + 2 Ferrocytochrome b5 + Oxygen + 2 H+ <=> 5,7,24(28)-Ergostatrienol + 2 Ferricytochrome b5 + 2 H2O (R07505). Catalysed by Delta7-sterol 5-desaturase: JKF63_04911.
- Carnosine <=> beta-Alanyl-N(pi)-methyl-L-histidine. S-Adenosyl-L-methionine + Carnosine <=> S-Adenosyl-L-homocysteine + beta-Alanyl-N(pi)-methyl-L-histidine (R02144, EC 2.1.1.22). Catalysed by carnosine N-methyltransferase: JKF63_01699 (94287822).
- Propanoyl-CoA <=> 2-Methylacetoacetyl-CoA. Propanoyl-CoA + Acetyl-CoA <=> CoA + 2-Methylacetoacetyl-CoA (R00927, EC 2.3.1.16). Catalysed by acetyl-CoA acyltransferase: JKF63_03889, JKF63_03890, JKF63_04843.
- Propanoyl-CoA <=> Enzyme N6-(S-propyldihydrolipoyl)lysine. Propanoyl-CoA + Enzyme N6-(dihydrolipoyl)lysine <=> CoA + Enzyme N6-(S-propyldihydrolipoyl)lysine (R10998, EC 2.3.1.168). Catalysed by 2-oxoisovalerate dehydrogenase E2 component (dihydrolipoyl transacylase): JKF63_07347.
- L-Glutamate <=> L-Glutamine. L-Glutamine + H2O <=> L-Glutamate + Ammonia (R00256, EC 6.3.5.5). Catalysed by carbamoyl-phosphate synthase: JKF63_05265.
- 2-Oxoglutaramate <=> 2-Oxoglutarate. 2-Oxoglutaramate + H2O <=> 2-Oxoglutarate + Ammonia (R00269, EC 3.5.1.3). Catalysed by omega-amidase: JKF63_04278 (94290347).
- L-Glutamate <=> (S)-1-Pyrroline-5-carboxylate. (S)-1-Pyrroline-5-carboxylate + NAD+ + 2 H2O <=> L-Glutamate + NADH + H+ (R00707, EC 1.2.1.88). Catalysed by 1-pyrroline-5-carboxylate dehydrogenase: JKF63_07710.
- 2-Oxoglutarate <=> L-Glutamate. L-Glutamate + NAD+ + H2O <=> 2-Oxoglutarate + Ammonia + NADH + H+ (R00243, EC 1.4.1.2). Catalysed by glutamate dehydrogenase: JKF63_06140 (94292168).
- (4R)-4-Hydroxy-2-oxoglutarate <=> L-erythro-4-Hydroxyglutamate. L-erythro-4-Hydroxyglutamate + 2-Oxoglutarate <=> (4R)-4-Hydroxy-2-oxoglutarate + L-Glutamate (R05052, EC 2.6.1.1). Catalysed by aspartate aminotransferase, cytoplasmic: JKF63_01076, JKF63_01077, JKF63_01078; aspartate aminotransferase, mitochondrial: JKF63_01557.
- L-erythro-4-Hydroxyglutamate <=> L-1-Pyrroline-3-hydroxy-5-carboxylate. L-1-Pyrroline-3-hydroxy-5-carboxylate + NAD+ + 2 H2O <=> L-erythro-4-Hydroxyglutamate + NADH + H+ (R04444, EC 1.2.1.88). Catalysed by 1-pyrroline-5-carboxylate dehydrogenase: JKF63_07710.
- L-erythro-4-Hydroxyglutamate <=> L-1-Pyrroline-3-hydroxy-5-carboxylate. L-1-Pyrroline-3-hydroxy-5-carboxylate + NADP+ + 2 H2O <=> L-erythro-4-Hydroxyglutamate + NADPH + H+ (R04445, EC 1.2.1.88). Catalysed by 1-pyrroline-5-carboxylate dehydrogenase: JKF63_07710.
- L-erythro-4-Hydroxyglutamate <=> L-4-Hydroxyglutamate semialdehyde. L-erythro-4-Hydroxyglutamate + NADH + H+ <=> L-4-Hydroxyglutamate semialdehyde + NAD+ + H2O (R05051, EC 1.2.1.88). Catalysed by 1-pyrroline-5-carboxylate dehydrogenase: JKF63_07710.
- Pyridoxine <=> Pyridoxine phosphate. ATP + Pyridoxine <=> ADP + Pyridoxine phosphate (R01909, EC 2.7.1.35). Catalysed by pyridoxine kinase: JKF63_02924 (94289025).
- Glycine <=> L-Threonine. L-Threonine <=> Glycine + Acetaldehyde (R00751, EC 4.1.2.48). Catalysed by threonine aldolase: JKF63_07830 (94293835).
